One subsystem of AGORA2 Staphylococcus aureus M0580, a genome-scale metabolic model of Staphylococcus aureus M0580, version 2.01: 6 reactions and 7 genes.

- Acetyl-CoA + L-glutamate → N-acetyl-L-glutamate(2-) + Coenzyme A + proton in the cytosol. N-acetylglutamate synthase (EC 2.3.1.1), encoded by 1158688.3.2003_19_1.peg or 1158688.3.2003_19_1.peg.
- N(2)-acetyl-L-ornithine + Water ⇌ Acetate + Ornithine in the cytosol. Acetylornithine deacetylase, reversible (EC 3.5.1.14, 3.5.1.16), encoded by 1158688.3.2005.peg or 1158688.3.44_8.peg.
- Carbamoyl phosphate + Ornithine ⇌ L-citrulline + proton + hydrogenphosphate in the cytosol. ornithine carbamoyltransferase (EC 2.1.3.3), encoded by 1158688.3.1748_21.peg or 1158688.3.252_21.peg.
- 2-acetamido-5-oxopentanoate + Nicotinamide adenine dinucleotide phosphate + hydrogenphosphate ⇌ N-acetyl-L-gamma-glutamyl phosphate(3-) + proton + Nicotinamide adenine dinucleotide phosphate - reduced in the cytosol. N-acetyl-g-glutamyl-phosphate reductase (EC 1.2.1.38), encoded by 1158688.3.2002.peg.
- L-arginine + Water → Ornithine + Urea in the cytosol. Arginase (EC 3.5.3.1), encoded by U1Y_RS10535.
- S-Adenosylmethioninamine + Putrescine → 5-Methylthioadenosine + proton + Spermidine in the cytosol. Spermidine Synthase (EC 2.5.1.16), no gene assigned.

Genes: 1158688.3.2003_19_1.peg, 1158688.3.2005.peg, 1158688.3.44_8.peg, 1158688.3.2002.peg, U1Y_RS10535, 1158688.3.1748_21.peg, 1158688.3.252_21.peg

Subsystem: Urea cycle